One subsystem of SRR9222460.asm1 (Gibbons-Lab/2021_microbiome_course_data), a genome-scale metabolic model of an organism or community that the file does not name: 5 reactions and 3 genes.
The model file names no subsystems; reactions are grouped by the subsystem or pathway that their identifiers have in BiGG, VMH, KEGG or MetaCyc, so a group may be only a fragment of its pathway.

- 4-Hydroxybenzoate + ATP + CoA => 4 hydroxybenoyl CoA + AMP + Diphosphate in the cytosol. 4-hydroxybenzoate--coenzyme A ligase (EC 6.2.1.27), no gene assigned. Rhea 23116, 23117; KEGG R01300; MetaNetX MNXR96224.
- 4-Hydroxybenzoate + Succinyl-CoA <=> 4 hydroxybenoyl CoA + Succinate in the cytosol. Succinyl:4-hydroxybenzoate CoA transferase, encoded by k141_122_302. MetaNetX MNXR104615.
- Benzoate + 4 H+ + Succinyl-CoA <=> Benzoyl-CoA + Succinate in the cytosol. Succinyl:benzoate CoA transferase, encoded by k141_122_302. MetaNetX MNXR104614.
- H2O + E-Phenylitaconyl-CoA <=> (Hydroxymethylphenyl)succinyl-CoA in the cytosol. Phenylitaconyl-CoA hydratase (EC 4.2.1.-), encoded by k141_122_305. KEGG R05599; MetaNetX MNXR102822.
- (Hydroxymethylphenyl)succinyl-CoA + NAD+ <=> H+ + NADH + O-Succinylbenzoyl-CoA in the cytosol. 2-[hydroxy(phenyl)methyl]-succinyl-CoA dehydrogenase, encoded by k141_109_78. MetaNetX MNXR100668.

Subsystem: Aromatic Compound degradation